n-Phenylalkanoic acid degradation in Nitrosomonas europaea ATCC 19718
Subsystem of Nitrosomonas_europaea_ATCC_19718_SEED_model (yw595/SEED), a genome-scale metabolic model of Nitrosomonas europaea ATCC 19718. It holds 8 reactions and 6 genes.

1. Palmitate:CoA ligase (AMP-forming) (rxn00947), EC 6.2.1.3
   ATP + CoA + H+ + Palmitate → PPi + AMP + Palmitoyl-CoA  (cytosol)
   Genes: (peg.1083) or (peg.1488) or (peg.1591) or (peg.2136)

2. myristoyl-CoA:acetylCoA C-myristoyltransferase (rxn02804), EC 2.3.1.16
   Acetyl-CoA + Myristoyl-CoA ⇌ CoA + 3-Oxopalmitoyl-CoA  (cytosol)
   Genes: (peg.1466) or (peg.2163)

3. Hexanoyl-CoA:acetyl-CoA C-acyltransferase (rxn03248), EC 2.3.1.16
   Acetyl-CoA + Hexanoyl-CoA ⇌ CoA + 3-Oxooctanoyl-CoA  (cytosol)
   Genes: (peg.1466) or (peg.2163)

4. Acetyl-CoA:acetyl-CoA C-acetyltransferase (rxn00874), EC 2.3.1.9
   Acetyl-CoA + Butyryl-CoA ⇌ CoA + 3-Oxohexanoyl-CoA  (cytosol)
   Genes: (peg.1466) or (peg.2163)

5. Decanoyl-CoA:acetyl-CoA C-acyltransferase (rxn03243), EC 2.3.1.16
   Acetyl-CoA + Decanoyl-CoA ⇌ CoA + 3-Oxododecanoyl-CoA  (cytosol)
   Genes: (peg.1466) or (peg.2163)

6. Lauroyl-CoA:acetyl-CoA C-acyltransferase (rxn06510), EC 2.3.1.16
   Acetyl-CoA + Lauroyl-CoA ⇌ CoA + 3-Oxotetradecanoyl-CoA  (cytosol)
   Genes: (peg.1466) or (peg.2163)

7. Acetyl-CoA:acetyl-CoA C-acetyltransferase (rxn00178), EC 2.3.1.9
   2 Acetyl-CoA ⇌ CoA + Acetoacetyl-CoA  (cytosol)
   Genes: (peg.1466) or (peg.2163)

8. Octanoyl-CoA:acetyl-CoA C-acyltransferase (rxn02680), EC 2.3.1.16
   Acetyl-CoA + Octanoyl-CoA ⇌ CoA + 3-Oxodecanoyl-CoA  (cytosol)
   Genes: (peg.1466) or (peg.2163)

Genes: peg.1083, peg.1488, peg.1591, peg.2136, peg.1466, peg.2163